Pathway: Mismatch repair - Enterobacter sp. YSU
KEGG pathway enty03430
Organism: Enterobacter sp. YSU (Prokaryotes > Bacteria > Enterobacteria > Enterobacter)
Projected from a reference pathway through KEGG orthologs, so not all of it need apply to this organism.
Only part of this genome's gene assignments is listed here.
Class: Genetic Information Processing > Replication and repair

Genes
sbcB (H2Z33_16920): exodeoxyribonuclease I [K01141; EC 3.1.11.1]
ligB (H2Z33_07190): DNA ligase (NAD+) [K01972; EC 6.5.1.2]
ligA (H2Z33_15345): DNA ligase (NAD+) [K01972; EC 6.5.1.2]
dnaE (H2Z33_03820): DNA polymerase III subunit alpha [K02337; EC 2.7.7.7]
dnaN (H2Z33_07795): DNA polymerase III subunit beta [K02338; EC 2.7.7.7]
holA (H2Z33_01530): DNA polymerase III subunit delta [K02340; EC 2.7.7.7]
holB (H2Z33_22230): DNA polymerase III subunit delta' [K02341; EC 2.7.7.7]
dnaQ (H2Z33_03685): DNA polymerase III subunit epsilon [K02342; EC 2.7.7.7]
dnaX (H2Z33_02390): DNA polymerase III subunit gamma/tau [K02343; EC 2.7.7.7]
H2Z33_04840: DNA polymerase III subunit psi [K02344; EC 2.7.7.7]
ssb (H2Z33_03470): single-strand DNA-binding protein [K03111]
ssb1 (H2Z33_06170): single-strand DNA-binding protein [K03111]
mutS (H2Z33_13615): DNA mismatch repair protein MutS [K03555]
mutL (H2Z33_05860): DNA mismatch repair protein MutL [K03572]
mutH (H2Z33_13240): DNA mismatch repair protein MutH [K03573]
xseA (H2Z33_15000): exodeoxyribonuclease VII large subunit [K03601; EC 3.1.11.6]
xseB (H2Z33_02745): exodeoxyribonuclease VII small subunit [K03602; EC 3.1.11.6]
uvrD (H2Z33_06800): ATP-dependent DNA helicase UvrD/PcrA/SRS2 [K03657; EC 5.6.2.4]
recJ (H2Z33_12945): single-stranded-DNA-specific exonuclease [K07462; EC 3.1.-.-]
exoX (H2Z33_17750): exodeoxyribonuclease X [K10857; EC 3.1.11.-]
